The Consensus Genome-Scale Metabolic Model of Yeast (hongzhonglu/digital_cell_course): Purine metabolism
Organism: Saccharomyces cerevisiae S288C
78 reactions and 44 genes.

1. 3',5'-cyclic-nucleotide phosphodiesterase (r_0034), EC 3.1.4.53
   3',5'-cyclic dAMP + H2O -> dAMP + H+  (cytoplasm)
   Genes: PDE2

2. deoxyadenylate kinase (r_1729)
   ATP + dAMP <-> ADP + dADP  (cytoplasm)
   Genes: FAP7

3. guanylate kinase (GMP:dATP) (r_0529), EC 2.7.4.8
   dATP + GMP <-> dADP + GDP  (cytoplasm)
   Genes: GUK1

4. nucleoside diphosphate kinase (r_0796), EC 2.7.4.6
   ATP + dADP -> ADP + dATP  (cytoplasm)
   Genes: YNK1

5. dATP deamination (r_1723)
   dATP + H+ + H2O -> ammonium + dITP  (cytoplasm)

6. nucleoside diphosphate kinase (r_0802), EC 2.7.4.6
   ATP + dIDP <-> ADP + dITP  (cytoplasm)
   Genes: YNK1

7. Inosine triphosphate pyrophosphatase (ITPase) (Inosine triphosphatase) (EC 3.6.1.9) (Hydroxylaminopurine sensitivity protein 1) (Non-canonical purine NTP pyrophosphatase) (Non-standard purine NTP pyrophosphatase) (Nucleoside-triphosphate diphosphatase) (Nucleoside-triphosphate pyrophosphatase) (NTPase) (r_4266)
   dATP + H2O -> dAMP + diphosphate + H+  (cytoplasm)
   Genes: HAM1
   Note: added after new annotation (PR #142)

8. Endopolyphosphatase (EC 3.6.1.10) (Deoxyadenosine triphosphate phosphohydrolase) (dATP phosphohydrolase) (EC 3.6.1.-) (Exopolyphosphatase) (EC 3.6.1.11) (Phosphate metabolism protein 5) (r_4335)
   dATP + H2O -> dADP + H+ + phosphate  (cytoplasm)
   Genes: PPN1
   Note: added after new annotation (PR #142)

9. dADP deamination (r_1725)
   dADP + H+ + H2O -> ammonium + dIDP  (cytoplasm)

10. 3',5'-cyclic-nucleotide phosphodiesterase (r_0035), EC 3.1.4.53
   3',5'-cyclic IMP + H2O -> H+ + IMP  (cytoplasm)
   Genes: PDE2

11. 5'-nucleotidase (IMP) (r_0077), EC 3.1.3.99
   H2O + IMP -> inosine + phosphate  (cytoplasm)
   Genes: ISN1
   Evidence: PMID 12735798

12. inosine phosphorylase (r_0951), EC 2.4.2.1
   inosine + phosphate <-> alpha-D-ribose 1-phosphate(2-) + hypoxanthine  (cytoplasm)
   Genes: PNP1
   Evidence: PMID 23670538

13. guanosine phosphorylase (r_0949), EC 2.4.2.1
   guanosine + phosphate <-> alpha-D-ribose 1-phosphate(2-) + guanine  (cytoplasm)
   Genes: PNP1
   Evidence: PMID 23670538

14. adenosine phosphorylase (r_4749), EC 2.4.2.1
   adenosine + phosphate <-> adenine + alpha-D-ribose 1-phosphate(2-)  (cytoplasm)
   Genes: PNP1
   Note: New rxns from databases curation (PR #304)

15. adenine deaminase (r_0138), EC 3.5.4.2
   adenine + H+ + H2O -> ammonium + hypoxanthine  (cytoplasm)
   Genes: AAH1

16. adenine phosphoribosyltransferase (r_0139), EC 2.4.2.7
   adenine + PRPP -> AMP + diphosphate  (cytoplasm)
   Genes: APT2 or APT1
   Evidence: PMID 9864350

17. deoxyguanosine phosphorylase (r_4758), EC 2.4.2.1
   2'-deoxyguanosine + phosphate <-> guanine + 2-deoxy-D-ribose 1-phosphate  (cytoplasm)
   Genes: PNP1
   Note: New rxns from databases curation (PR #304)

18. insosine kinase (r_1850)
   ATP + inosine -> ADP + H+ + IMP  (cytoplasm)

19. adenylosuccinate synthase (r_0153), EC 6.3.4.4
   GTP + IMP + L-aspartate -> adenylo-succinate + GDP + 2 H+ + phosphate  (cytoplasm)
   Genes: ADE12

20. adenylosuccinate lyase (r_0152), EC 4.3.2.2
   adenylo-succinate <-> AMP + fumarate  (cytoplasm)
   Genes: ADE13

21. IMP dehydrogenase (r_0565), EC 1.1.1.205
   H2O + IMP + NAD -> H+ + NADH + xanthosine-5-phosphate  (cytoplasm)
   Genes: IMD2 or IMD3 or IMD4
   Evidence: PMID 11003640

22. GMP synthase (r_0514), EC 6.3.5.2
   ATP + H2O + L-glutamine + xanthosine-5-phosphate -> AMP + diphosphate + GMP + 2 H+ + L-glutamate  (cytoplasm)
   Genes: GUA1

23. guanylate kinase (r_0528), EC 2.7.4.8
   ATP + GMP -> ADP + GDP  (cytoplasm)
   Genes: GUK1

24. 5'-nucleotidase (XMP) (r_1620)
   H2O + xanthosine-5-phosphate -> phosphate + xanthosine  (cytoplasm)

25. inosine monophosphate cyclohydrolase (r_0570), EC 2.1.2.3, 3.5.4.10
   phosphoribosyl-formamido-carboxamide <-> H2O + IMP  (cytoplasm)
   Genes: ADE16 or ADE17

26. 3',5'-cyclic-nucleotide phosphodiesterase (r_0037), EC 3.1.4.53
   3',5'-cyclic CMP + H2O -> CMP + H+  (cytoplasm)
   Genes: PDE2

27. adenosine monophosphate deaminase (r_0143), EC 3.5.4.6
   AMP + H+ + H2O -> ammonium + IMP  (cytoplasm)
   Genes: AMD1

28. adenylate cyclase (r_0147), EC 4.6.1.1
   ATP -> 3',5'-cyclic AMP + diphosphate  (cytoplasm)
   Genes: CYR1

29. 3',5'-cyclic-nucleotide phosphodiesterase (r_0033), EC 3.1.4.17, 3.1.4.53
   3',5'-cyclic AMP + H2O -> AMP + H+  (cytoplasm)
   Genes: PDE1 or PDE2

30. adenylate kinase (r_0148), EC 2.7.4.3
   AMP + ATP -> 2 ADP  (cytoplasm)
   Genes: FAP7 or ADK1

31. allantoate amidinohydrolase (r_0189), EC 3.5.3.4
   allantoate + H2O <-> urea + ureidoglycolic acid  (cytoplasm)
   Genes: DAL2
   Evidence: PMID 4604238
   Note: KEGG ID curated (PR #220)

32. ATP adenylyltransferase (r_0223), EC 2.7.7.5, 2.7.7.53
   ADP + GTP + H+ -> P1-(5'-adenosyl),P4-(5'-guanosyl) tetraphosphate + phosphate  (cytoplasm)
   Genes: APA1

33. ATP adenylyltransferase (r_0224), EC 2.7.7.5, 2.7.7.53
   GDP + GTP + H+ -> P(1),P(4)-bis(5'-guanosyl) tetraphosphate + phosphate  (cytoplasm)
   Genes: APA1

34. deoxyadenosine deaminase (r_0328), EC 3.5.4.2
   2'-deoxyadenosine + H+ + H2O -> 2'-deoxyinosine + ammonium  (cytoplasm)
   Genes: AAH1

35. nucleoside diphosphate kinase (r_0800), EC 2.7.4.6
   ATP + GDP -> ADP + GTP  (cytoplasm)
   Genes: YNK1

36. nucleoside triphosphatase (r_0804), EC 3.6.1.5
   GTP + H2O -> GDP + H+ + phosphate  (cytoplasm)
   Genes: FUN12 or DNM1 or YND1
   Evidence: PMID 10409709

37. nucleoside-diphosphatase (GDP), Golgi (r_0810), EC 3.6.1.42
   GDP + H2O -> GMP + H+ + phosphate  (Golgi)
   Genes: GDA1

38. phosphoribosylpyrophosphate amidotransferase (r_0915), EC 2.4.2.14
   H2O + L-glutamine + PRPP -> 5-phosphoribosylamine + diphosphate + L-glutamate  (cytoplasm)
   Genes: ADE4

39. phosphoribosylglycinamidine synthetase (r_0914), EC 6.3.3.1, 6.3.4.13
   5-phosphoribosylamine + ATP + L-glycine -> 5-phospho-ribosyl-glycineamide + ADP + H+ + phosphate  (cytoplasm)
   Genes: ADE57

40. glycinamide ribotide transformylase (r_0499), EC 2.1.2.2
   10-formyl-THF + 5-phospho-ribosyl-glycineamide -> 5'-phosphoribosyl-N-formylglycineamide + H+ + THF  (cytoplasm)
   Genes: ADE8

41. 5'-phosphoribosylformyl glycinamidine synthetase (r_0079), EC 6.3.5.3
   5'-phosphoribosyl-N-formylglycineamide + ATP + H2O + L-glutamine -> 5'-phosphoribosyl-N-formylglycineamidine + ADP + H+ + L-glutamate + phosphate  (cytoplasm)
   Genes: ADE6

42. phopshoribosylaminoimidazole synthetase (r_0855), EC 6.3.3.1, 6.3.4.13
   5'-phosphoribosyl-N-formylglycineamidine + ATP -> 5'-phosphoribosyl-5-aminoimidazole + ADP + H+ + phosphate  (cytoplasm)
   Genes: ADE57
   Note: MetaNetX ID curated (PR #220) | alternative MetaNetX ID MNXR108734 (PR #220) | model.S(601,678) curated (PR #222)

43. phosphoribosylaminoimidazole-carboxylase (r_0911), EC 4.1.1.21
   5'-phosphoribosyl-5-aminoimidazole + CO2 -> H+ + phosphoribosyl-carboxy-aminoimidazole  (cytoplasm)
   Genes: ADE2
   Note: alternative MetaNetX ID MNXR136160 (PR #220) | KEGG ID curated (PR #220) | alternative KEGG ID "R07404, R7405" (PR #220) | model.S(288,700) curated (PR #222) | model.S(324,700) curated (PR #222) | model.S(610,700) curated (PR #222) | model.S(1035,700) curated (PR #222)

44. phosphoribosyl amino imidazolesuccinocarbozamide synthetase (r_0908), EC 6.3.2.6
   ATP + L-aspartate + phosphoribosyl-carboxy-aminoimidazole -> 5'-phosphoribosyl-4-(N-succinocarboxamide)-5-aminoimidazole + ADP + 2 H+ + phosphate  (cytoplasm)
   Genes: ADE1
   Note: model.S(601,697) curated (PR #222)

45. adenylosuccinate lyase (AICAR) (r_0151), EC 4.3.2.2
   5'-phosphoribosyl-4-(N-succinocarboxamide)-5-aminoimidazole -> AICAR + fumarate  (cytoplasm)
   Genes: ADE13

46. phosphoribosylaminoimidazolecarboxamide formyltransferase (r_0912), EC 2.1.2.3, 3.5.4.10
   10-formyl-THF + AICAR <-> phosphoribosyl-formamido-carboxamide + THF  (cytoplasm)
   Genes: ADE16 or ADE17

47. guanosine phosphorylase (r_0950), EC 2.4.2.1
   guanosine + phosphate <-> alpha-D-ribose 1-phosphate(2-) + guanine  (mitochondrion)
   Genes: PNP1
   Evidence: PMID 23670538

48. ribonucleoside-triphosphate reductase (ATP) (r_0970)
   ATP + H+ + TRX1 -> dATP + H2O + TRX1 disulphide  (cytoplasm)
   Genes: TRX2
   Note: alternative MetaNetX ID MNXR137376 (PR #220) | model.S(601,741) curated (PR #222)

49. ribonucleoside-triphosphate reductase (GTP) (r_0972)
   GTP + H+ + TRX1 -> dGTP + H2O + TRX1 disulphide  (cytoplasm)
   Genes: TRX2
   Note: alternative MetaNetX ID MNXR137377 (PR #220) | model.S(601,743) curated (PR #222)

50. nucleoside-triphosphatase (dGTP) (r_1975)
   dGTP + H2O -> dGDP + H+ + phosphate  (cytoplasm)

51. deoxyguanylate kinase (dGMP:ATP) (r_0330), EC 2.7.4.8
   ATP + dGMP <-> ADP + dGDP  (cytoplasm)
   Genes: GUK1

52. nucleoside diphosphate kinase (r_0798), EC 2.7.4.6
   ATP + dGDP -> ADP + dGTP  (cytoplasm)
   Genes: YNK1

53. 2'-Deoxyguanosine 5'-triphosphate diphosphohydrolase (r_4267), EC 3.6.1.9
   dGTP + H2O -> dGMP + diphosphate + H+  (cytoplasm)
   Genes: HAM1
   Note: added after new annotation (PR #142)

54. nucleoside-diphosphatase (dGDP) (r_1974)
   dGDP + H2O -> dGMP + H+ + phosphate  (cytoplasm)

55. ribonucleotide reductase (r_0974), EC 1.17.4.1
   ADP + H+ + TRX1 -> dADP + H2O + TRX1 disulphide  (cytoplasm)
   Genes: RNR1 or RNR4 or RNR3 or RNR2
   Note: alternative MetaNetX ID MNXR137337 (PR #220) | model.S(601,745) curated (PR #222)

56. ribonucleotide reductase (r_0975), EC 1.17.4.1
   ADP + H+ + TRX1 -> dADP + H2O + TRX1 disulphide  (nucleus)
   Genes: RNR1 or RNR4 or RNR3 or RNR2
   Note: alternative MetaNetX ID MNXR137337 (PR #220) | model.S(607,746) curated (PR #222)

57. ribonucleotide reductase (r_0978), EC 1.17.4.1
   GDP + H+ + TRX1 -> dGDP + H2O + TRX1 disulphide  (cytoplasm)
   Genes: RNR1 or RNR4 or RNR3 or RNR2
   Note: alternative MetaNetX ID MNXR137338 (PR #220) | model.S(601,749) curated (PR #222)

58. ribonucleotide reductase (r_0979), EC 1.17.4.1
   GDP + H+ + TRX1 -> dGDP + H2O + TRX1 disulphide  (nucleus)
   Genes: RNR1 or RNR4 or RNR3 or RNR2
   Note: alternative MetaNetX ID MNXR137338 (PR #220) | model.S(607,750) curated (PR #222)

59. xanthine phosphoribosyltransferase (r_1091), EC 2.4.2.-
   9H-xanthine + PRPP -> diphosphate + xanthosine-5-phosphate  (cytoplasm)
   Genes: XPT1

60. 5'-nucleotidase (AMP) (r_1613)
   AMP + H2O -> adenosine + phosphate  (cytoplasm)

61. adenosine deaminase (r_0140), EC 3.5.4.2
   adenosine + H+ + H2O -> ammonium + inosine  (cytoplasm)
   Genes: AAH1

62. adenosine kinase (r_0142), EC 2.7.1.20
   adenosine + ATP -> ADP + AMP + H+  (cytoplasm)
   Genes: ADO1

63. ATP deamination (r_1722)
   ATP + H+ + H2O -> ammonium + ITP  (cytoplasm)

64. ADP deamination (r_1724)
   ADP + H+ + H2O -> ammonium + IDP  (cytoplasm)

65. nucleoside diphosphate kinase (r_0801), EC 2.7.4.6
   ATP + IDP -> ADP + ITP  (cytoplasm)
   Genes: YNK1

66. ADP-ribose pyrophosphatase (EC 3.6.1.13) (ADP-ribose diphosphatase) (ADP-ribose phosphohydrolase) (Adenosine diphosphoribose pyrophosphatase) (ADPR-PPase) (r_4160)
   H2O + ADP-ribose <-> AMP + 2 H+ + D-ribofuranose 5-phosphate  (cytoplasm)
   Genes: YSA1
   Note: added after new annotation (PR #142)

67. nucleoside-triphosphate diphosphohydrolase (r_4265), EC 3.6.1.9
   H2O + ribonucleoside 5'-triphosphate -> diphosphate + H+ + ribonucleoside 5'-phosphate  (cytoplasm)
   Genes: HAM1
   Note: added after new annotation (PR #142)

68. dTTP diphosphohydrolase (r_4268), EC 3.6.1.9
   dTTP + H2O -> diphosphate + dTMP + H+  (cytoplasm)
   Genes: HAM1
   Note: added after new annotation (PR #142)

69. Inosine triphosphate pyrophosphatase (ITPase) (Inosine triphosphatase) (EC 3.6.1.9) (Hydroxylaminopurine sensitivity protein 1) (Non-canonical purine NTP pyrophosphatase) (Non-standard purine NTP pyrophosphatase) (Nucleoside-triphosphate diphosphatase) (Nucleoside-triphosphate pyrophosphatase) (NTPase) (r_4269)
   H2O + 2'-deoxyribonucleoside 5'-triphosphate <-> diphosphate + H+ + 2'-deoxyribonucleoside 5'-phosphate  (cytoplasm)
   Genes: HAM1
   Note: added after new annotation (PR #142)

70. Polyphosphate phosphohydrolase (r_4333), EC 3.6.1.10, 3.6.1.-, 3.6.1.11
   H2O + polyphosphate <-> H+ + 2 phosphate  (cytoplasm)
   Genes: PPX1 or PPN1
   Note: added after new annotation (PR #142)

71. alkaline phosphatase (r_4345), EC 3.1.3.-
   H2O + guanosine 2'-monophosphate -> guanosine + phosphate  (cytoplasm)
   Note: added after the Biolog update (PR #149); metacyc:RXN-14512;guanosine 2'-monophosphate_P Source

72. guanosine kinase (r_1821)
   ATP + guanosine -> ADP + GMP + H+  (cytoplasm)

73. Guanosine 3'-phosphate phosphohydrolase (r_4347), EC 3.1.3.6
   H2O + 3'-GMP -> guanosine + phosphate  (cytoplasm)
   Note: added after the Biolog update (PR #149); rhea:27862;3'-GMP_P Source

74. adenosine 3'-phosphate phosphohydrolase (r_4376), EC 3.1.3.6
   H2O + 3'-AMP -> adenosine + phosphate  (cytoplasm)
   Note: added after the Biolog update (PR #149); rhea:27898;3'-AMP_P Source

75. Triphosphate phosphohydrolase (r_4403), EC 3.6.1.25
   H2O + triphosphate -> diphosphate + phosphate  (cytoplasm)
   Genes: PPX1 or PPN1
   Note: added after the Biolog update (PR #149); rhea:14157;triphosphate_P Source

76. alkaline phosphatase (r_4495), EC 3.1.3.-
   adenosine 2'-phosphate + H2O -> adenosine + phosphate  (cytoplasm)
   Note: added after the Biolog update (PR #149); rhea:37343;adenosine 2'-phosphate_P Source

77. guanylate cyclase (r_4766), EC 4.6.1.2
   GTP -> 3',5'-cyclic GMP + diphosphate  (cytoplasm)
   Genes: CYR1
   Note: New rxns from databases curation (PR #304)

78. 3',5'-cyclic-nucleotide phosphodiesterase (r_0036), EC 3.1.4.53
   3',5'-cyclic GMP + H2O -> GMP + H+  (cytoplasm)
   Genes: PDE2